Histidine metabolism in Eubacterium ramulus ATCC 29099
Subsystem of EMBL GEMs Eubacterium ramulus ATCC 29099, a genome-scale metabolic model of Eubacterium ramulus ATCC 29099. It holds 9 reactions and 10 genes.
The model file names no subsystems; reactions are grouped by the subsystem or pathway that their identifiers have in BiGG, VMH, KEGG or MetaCyc, so a group may be only a fragment of its pathway.

reaction | equation | compartment | EC | gene rule | PMID
1-(5-phosphoribosyl)-5-[(5-phosphoribosylamino)methylideneamino)imidazole-4-carboxamide isomerase | 1-(5-Phosphoribosyl)-5-[(5-phosphoribosylamino)methylideneamino]imidazole-4-carboxamide ⇌ 5-[(5-phospho-1-deoxyribulos-1-ylamino)methylideneamino]-1-(5-phosphoribosyl)imidazole-4-carboxamide | cytosol | 5.3.1.16 | WP_021740276.1 | -
Imidazole-glycerol-3-phosphate synthase | L-Glutamine + 5-[(5-phospho-1-deoxyribulos-1-ylamino)methylideneamino]-1-(5-phosphoribosyl)imidazole-4-carboxamide → 5-Amino-1-(5-Phospho-D-ribosyl)imidazole-4-carboxamide + D-erythro-1-(Imidazol-4-yl)glycerol 3-phosphate + L-Glutamate + H+ | cytosol | 4.1.3.- | hisH [WP_021738282_1] or hisF [WP_021738283_1] or (hisH [WP_021738282_1] and hisF [WP_021738283_1]) | -
Imidazoleglycerol-phosphate dehydratase | D-erythro-1-(Imidazol-4-yl)glycerol 3-phosphate → H2O + 3-(Imidazol-4-yl)-2-oxopropyl phosphate | cytosol | 4.2.1.19 | hisB [WP_021738732_1] | -
Histidinol-phosphate transaminase | L-Glutamate + 3-(Imidazol-4-yl)-2-oxopropyl phosphate → 2-Oxoglutarate + L-Histidinol phosphate | cytosol | 2.6.1.9 | hisC [WP_044965041_1] | -
Histidinol-phosphatase | H2O + L-Histidinol phosphate → L-Histidinol + Phosphate | cytosol | 3.1.3.15 | WP_021738243.1 | -
Histidinol dehydrogenase | H2O + L-Histidinol + 2 Nicotinamide adenine dinucleotide → 3 H+ + L-Histidine + 2 Nicotinamide adenine dinucleotide - reduced | cytosol | 1.1.1.23 | hisD [WP_021738731_1] | -
Phosphoribosylpyrophosphate synthetase | ATP + Alpha-D-Ribose 5-phosphate ⇌ AMP + H+ + 5-Phospho-alpha-D-ribose 1-diphosphate | cytosol | 2.7.6.1 | prs [WP_022036707_1] | -
ATP phosphoribosyltransferase | ATP + 5-Phospho-alpha-D-ribose 1-diphosphate → Diphosphate + 1-(5-Phosphoribosyl)-ATP | cytosol | 2.4.2.17 | hisG [WP_021738730_1] | -
Phosphoribosyl-ATP pyrophosphatase | H2O + 1-(5-Phosphoribosyl)-ATP → H+ + Diphosphate + 1-(5-Phosphoribosyl)-AMP | cytosol | 3.6.1.31 | hisIE [WP_021738733_1] | -